One subsystem of iJSPcarbinolicus (Fxe/biomodels), a genome-scale metabolic model of an organism or community that the file does not name: 8 reactions and 7 genes.
The model file names no subsystems; reactions are grouped by the subsystem or pathway that their identifiers have in BiGG, VMH, KEGG or MetaCyc, so a group may be only a fragment of its pathway.

reaction | equation | compartment | EC | gene rule | PMID
alkaline phosphatase (Dihydroneopterin) | 2-Amino-4-hydroxy-6-(erythro-1,2,3-trihydroxypropyl)dihydropteridine triphosphate + 3 H2O => Dihydroneopterin + 2 H+ + 3 Phosphate | several | 3.1.3.1 | Pcar_0512 | -
dihydrofolate reductase | 7,8-Dihydrofolate + NADP+ <=> Folate + NADPH | several | - | Pcar_2754 | -
5-formyltetrahydrofolate cyclo-ligase | 5 Formyltetrahydrofolate + ATP C10H12N5O13P3 => ADP C10H12N5O10P2 + 5,10-Methenyltetrahydrofolate + Phosphate | several | 6.3.3.2 | Pcar_2351 | -
methenyltetrahydrofolate cyclohydrolase | H2O + 5,10-Methenyltetrahydrofolate <=> 10-Formyltetrahydrofolate + H+ | several | 1.5.1.15, 3.5.4.9 | Pcar_2461 | -
methylenetetrahydrofolate dehydrogenase (NADP) | 5,10-Methylenetetrahydrofolate + NADP+ <=> 5,10-Methenyltetrahydrofolate + NADPH | several | 1.5.1.5 | Pcar_2461 | -
Glycolaldehyde dehydrogenase | Glycolaldehyde + H2O + NAD+ => Glycolate C2H3O3 + 2 H+ + NADH | several | 1.2.1.21 | Pcar_1701 | -
2-amino-4-hydroxy-6-hydroxymethyldihydropteridine diphosphokinase | 2 Amino 4 hydroxy 6 hydroxymethyl 7 8 dihydropteridine C7H9N5O2 + ATP C10H12N5O13P3 => 2 Amino 4 hydroxy 6 hydroxymethyl 7 8 dihydropteridine diphosphate C7H8N5O8P2 + AMP C10H12N5O7P + H+ | several | - | Pcar_0250 | -
5,10-methylenetetrahydrofolate reductase (NADH) | 2 H+ + 5,10-Methylenetetrahydrofolate + NADH => 5-Methyltetrahydrofolate + NAD+ | several | 1.5.1.20 | Pcar_1732 | -

Subsystem: Folate Metabolism